lane122s000539_shovill (franciscozorrilla/soil_auxo): Alternate Carbon, Ascorbate and Aldarate Metabolism
Organism: an organism or community that the file does not name
3 reactions.
The model file names no subsystems; reactions are grouped by the subsystem or pathway that their identifiers have in BiGG, VMH, KEGG or MetaCyc, so a group may be only a fragment of its pathway.

reaction | equation | compartment | EC | gene rule | PMID
5DH4DGLCD: 5 dehydro 4 deoxyglucarate dehydratase   decarboxylating | 5-Dehydro-4-deoxy-D-glucarate + H+ -> 2 5 Dioxopentanoate + CO2 + H2O | cytosol | - | - | -
DOPDH: Ketoglutarate semialdehyde dehydrogenase | 2 5 Dioxopentanoate + H2O + NADP+ <-> 2-Oxoglutarate + 2 H+ + NADPH | cytosol | - | - | -
DKGLCNR3: 2 5 diketo D gluconate reductase | 2,5-diketo-D-gluconate + H+ + NADPH -> 2-Dehydro-D-gluconate + NADP+ | cytosol | - | - | -